One subsystem of v4.1.2 (Halion1/dFBA-Y.lipo), a genome-scale metabolic model of Yarrowia lipolytica: 15 reactions and 6 genes.

- 4-diphospho-1D-myo-inositol pentakisphosphate + ATP + 2 H+ -> 4,5-bis(diphospho)-1D-myo-inositol tetrakisphosphate + ADP + H2O in the cytoplasm. 4PP-IP5 pyrophosphorylation to 4,5-PP2-IP4 (EC 2.7.4.21), encoded by YALI0F14025g. PMID 17412958. Reaction included due to orthology with S. cerevisiae gene, added by getModelFromHomology
- ATP + H+ + myo-inositol hexakisphosphate -> 5-diphospho-1D-myo-inositol pentakisphosphate + ADP in the cytoplasm. 5-diphosphoinositol-1,2,3,4,6-pentakisphosphate synthase (EC 2.7.4.21), encoded by YALI0F14025g. PMID 11956213. Reaction included due to orthology with S. cerevisiae gene, added by getModelFromHomology
- 6-diphospho-1D-myo-inositol pentakisphosphate + ATP + 2 H+ -> 5,6-bis(diphospho)-1D-myo-inositol tetrakisphosphate + ADP + H2O in the cytoplasm. 6PP-IP5 pyrophosphorylation to 5,6-PP2-IP4 (EC 2.7.4.21), encoded by YALI0F14025g. PMID 17412958. Reaction included due to orthology with S. cerevisiae gene, added by getModelFromHomology
- ATP + 5 H+ + myo-inositol 1,3,4,5,6-pentakisphosphate + 2 phosphate -> 5,6-bis(diphospho)-1D-myo-inositol tetrakisphosphate + ADP + 2 H2O in the cytoplasm. diphosphoinositol-1,3,4,6-tetrakisphosphate synthase (EC 2.7.4.21), encoded by YALI0F14025g. PMID 11956213. Reaction included due to orthology with S. cerevisiae gene, added by getModelFromHomology
- 1D-myo-inositol 1,4,5-trisphosphate + ATP + H+ -> 1D-myo-inositol 1,4,5,6-tetrakisphosphate + ADP in the nucleus. inositol-1,4,5-triphosphate 6-kinase, nucleus (EC 2.7.1.151), encoded by YALI0B11286g. PMID 11956213. Reaction included due to orthology with S. cerevisiae gene, added by getModelFromHomology
- 1D-myo-inositol 1,4,5,6-tetrakisphosphate + ATP + H+ -> ADP + myo-inositol 1,3,4,5,6-pentakisphosphate in the nucleus. inositol-1,4,5,6- tetrakisphosphate 3-kinase, nucleus (EC 2.7.1.151), encoded by YALI0B11286g. PMID 11956213. Reaction included due to orthology with S. cerevisiae gene, added by getModelFromHomology
- 1D-myo-inositol 1,4,5-trisphosphate + ATP + H+ -> 1D-myo-inositol 1,3,4,5-tetrakisphosphate + ADP in the nucleus. inositol-1,4,5-trisphosphate 3-kinase, nucleus (EC 2.7.1.151), encoded by YALI0B11286g. PMID 11956213. Reaction included due to orthology with S. cerevisiae gene, added by getModelFromHomology
- 1D-myo-inositol 1,3,4,5-tetrakisphosphate + ATP + H+ -> ADP + myo-inositol 1,3,4,5,6-pentakisphosphate in the nucleus. inositol-1,3,4,5-triphosphate 6-kinase, nucleus (EC 2.7.1.151), encoded by YALI0B11286g. PMID 11956213. Reaction included due to orthology with S. cerevisiae gene, added by getModelFromHomology
- L-serine + palmitoyl-CoA -> 3-ketosphinganine + carbon dioxide + coenzyme A in the endoplasmic reticulum. serine palmitotransferase (EC 2.3.1.50), encoded by YALI0F15345g and YALI0C03179g. PMID 10713067, 18296751, 2066332, 8058731. Reaction included due to orthology and bidirectional BLAST with S. cerevisiae gene, added by getModelFromHomology, manual curated grRules
- H+ [vacuole] + L-asparagine [vacuole] -> H+ [cytoplasm] + L-asparagine [cytoplasm]. L-aspartate transport, encoded by YALI0E10637g. PMID 11274162. Reaction included due to orthology and bidirectional BLAST with S. cerevisiae gene, added by getModelFromHomology
- H+ [vacuole] + L-glutamine [vacuole] -> H+ [cytoplasm] + L-glutamine [cytoplasm]. L-glutamine transport, encoded by YALI0E10637g. PMID 11274162. Reaction included due to orthology and bidirectional BLAST with S. cerevisiae gene, added by getModelFromHomology
- H+ [vacuole] + L-isoleucine [vacuole] -> H+ [cytoplasm] + L-isoleucine [cytoplasm]. L-isoleucine transport, encoded by YALI0E10637g. PMID 11274162. Reaction included due to orthology and bidirectional BLAST with S. cerevisiae gene, added by getModelFromHomology
- H+ [vacuole] + L-leucine [vacuole] -> H+ [cytoplasm] + L-leucine [cytoplasm]. L-leucine transport, vacuoluar, encoded by YALI0E10637g. PMID 11274162. Reaction included due to orthology and bidirectional BLAST with S. cerevisiae gene, added by getModelFromHomology
- H+ [vacuole] + L-tyrosine [vacuole] -> H+ [cytoplasm] + L-tyrosine [cytoplasm]. L-tyrosine transport, encoded by YALI0E10637g. PMID 11274162. Reaction included due to orthology and bidirectional BLAST with S. cerevisiae gene, added by getModelFromHomology
- H2O + 1-phosphatidyl-1D-myo-inositol 3-phosphate -> phosphate + 1-phosphatidyl-1D-myo-inositol in the cytoplasm. PI 3-P phosphatase (EC 3.1.3.-, 3.1.3.36, 3.1.3.64), encoded by YALI0D06413g. PMID 22345606. Reaction included due to bidirectional BLAST with S. cerevisiae gene, collapsed lipid metabolism

Subsystem: Autophagy - yeast